Gut microbiome atlas model msp_1331: Glycolysis / Gluconeogenesis
Organism: Hafnia paralvei (metagenomic species pangenome msp_1331)
16 reactions.
The model file names no subsystems; reactions are grouped by the subsystem or pathway that their identifiers have in BiGG, VMH, KEGG or MetaCyc, so a group may be only a fragment of its pathway.

1. ATP:oxaloacetate carboxy-lyase (transphosphorylating), EC 4.1.1.49
   ATP + Oxaloacetate + H+ => ADP + CO2 + Phosphoenolpyruvate  (cytosol)

2. ATP:pyruvate O2-phosphotransferase, EC 2.7.1.40
   ADP + Phosphoenolpyruvate => ATP + Pyruvate  (cytosol)

3. pyruvate:thiamin diphosphate acetaldehydetransferase, EC 1.2.4.1, 2.2.1.6, 4.1.1.1
   Pyruvate + TPP + H+ => CO2 + 2-Hydroxyethyl-ThPP  (cytosol)

4. (S)-Lactate:NAD+ oxidoreductase, EC 1.1.1.27
   NADH + Pyruvate + H+ => NAD + L-Lactate  (cytosol)

5. pyruvate:ferredoxin 2-oxidoreductase (CoA-acetylating), EC 1.2.7.1
   CoA + Pyruvate + 2 Oxidizedferredoxin => CO2 + Acetyl-CoA + 2 H+ + 2 Reducedferredoxin  (cytosol)

6. 2-Phospho-D-glycerate hydro-lyase, EC 4.2.1.11
   2-Phospho-D-glycerate <=> H2O + Phosphoenolpyruvate  (cytosol)

7. Ethanol:NAD+ oxidoreductase, EC 1.1.1.1, 1.1.1.71
   NAD + Ethanol <=> NADH + H+ + Acetaldehyde  (cytosol)

8. Acetaldehyde:NAD+ oxidoreductase, EC 1.2.1.3, 1.2.1.5
   H2O + NAD + Acetaldehyde => NADH + Acetate + 2 H+  (cytosol)

9. alpha-D-Glucose 1-phosphate 1,6-phosphomutase, EC 5.4.2.2, 5.4.2.5
   Glucose-1-phosphate <=> D-glucose-6-phosphate  (cytosol)

10. alpha-D-Glucose 6-phosphate ketol-isomerase, EC 5.1.3.15, 5.3.1.9
   D-glucose-6-phosphate <=> beta-D-Glucose 6-phosphate  (cytosol)

11. beta-D-Glucose 6-phosphate ketol-isomerase, EC 5.3.1.9
   beta-D-Glucose 6-phosphate <=> D-fructose-6-phosphate  (cytosol)

12. D-Glyceraldehyde-3-phosphate ketol-isomerase, EC 5.3.1.1
   Glyceraldehyde3-phosphate <=> Glycerone-phosphate  (cytosol)

13. D-Glyceraldehyde-3-phosphate:NAD+ oxidoreductase(phosphorylating), EC 1.2.1.12, 1.2.1.13, 1.2.1.59
   NAD + Phosphate + Glyceraldehyde3-phosphate <=> NADH + 1,3-Bisphospho-D-glycerate  (cytosol)

14. ATP:3-phospho-D-glycerate 1-phosphotransferase, EC 2.7.2.3
   ADP + 1,3-Bisphospho-D-glycerate => ATP + H+ + 3-Phosphoglycerate  (cytosol)

15. 2-Phospho-D-glycerate 2,3-phosphomutase, EC 5.4.2.1, 5.4.2.4
   2-Phospho-D-glycerate <=> 3-Phosphoglycerate  (cytosol)

16. ATP:D-glucose 6-phosphotransferase, EC 2.7.1.1, 2.7.1.2
   ATP + beta-D-Glucose => ADP + beta-D-Glucose 6-phosphate  (cytosol)